# Protein processing in endoplasmic reticulum - Methanococcus maripaludis C6
KEGG pathway mmx04141
Organism: Methanococcus maripaludis C6 (Prokaryotes > Archaea > Methanobacteriota > Methanococcus)
The steps and any description are KEGG's general ones. This genome's genes are matched to them by orthology.
Class: Genetic Information Processing > Folding, sorting and degradation

The endoplasmic reticulum (ER) is a subcellular organelle where proteins are folded with the help of lumenal chaperones. Newly synthesized peptides enter the ER via the sec61 pore and are glycosylated. Correctly folded proteins are packaged into transport vesicles that shuttle them to the Golgi complex. Misfolded proteins are retained within the ER lumen in complex with molecular chaperones. Proteins that are terminally misfolded bind to BiP and are directed toward degradation through the proteasome in a process called ER-associated degradation (ERAD). Accumulation of misfolded proteins in the ER causes ER stress and activates a signaling pathway called the unfolded protein response (UPR). In certain severe situations, however, the protective mechanisms activated by the UPR are not sufficient to restore normal ER function and cells die by apoptosis.

Genes:
* MmarC6_1238: protein translocase SEC61 complex, gamma subunit [K07342]
* MmarC6_0775: AAA family ATPase, CDC48 subfamily [K13525]
* MmarC6_0203: heat shock protein Hsp20 [K13993]
* MmarC6_0964: translation initiation factor 2, alpha subunit [K03237]
